Lactobacillus sp. HMSC072E07 (Tjmoutinho/Lactobacillus), a genome-scale metabolic model of Lactobacillus sp. HMSC072E07: subsystems with one or two reactions
The model file names no subsystems; reactions are grouped by the subsystem or pathway that their identifiers have in BiGG, VMH, KEGG or MetaCyc, so a group may be only a fragment of its pathway.

Limonene and pinene degradation
- H2O + NAD + trans-2-Methyl-5-isopropylhexa-2,5-dienal <-> NADH + 2 H+ + trans-2-Methyl-5-isopropylhexa-2,5-dienoic acid in the cytosol. trans-2-Methyl-5-isopropylhexa-2,5-dienal dehydrogenase (EC 1.2.1.-), encoded by 1715100_._3_._peg_._9.
- H2O + NAD + cis-2-Methyl-5-isopropylhexa-2,5-dienal <-> NADH + 2 H+ + cis-2-Methyl-5-isopropylhexa-2,5-dienoic acid in the cytosol. cis-2-Methyl-5-isopropylhexa-2,5-dienal dehydrogenase (EC 1.2.1.-), encoded by 1715100_._3_._peg_._9.

S-adenosyl-L-methionine cycle I
- S-Ribosylhomocysteine -> Homocysteine + 4-5-dihydroxy-2-3-pentanedione in the cytosol. S-ribosylhomocysteine lyase (EC 4.4.1.21), encoded by 1715100_._3_._peg_._1651.

superpathway of purines degradation in plants
- H2O + H+ + Guanosine <-> NH3 + Xanthosine in the cytosol. Guanosine aminohydrolase (EC 3.5.4.15), encoded by 1715100_._3_._peg_._2102.

glycerol-3-phosphate to cytochrome bo oxidase electron transfer
- Glycerol-3-phosphate + Ubiquinone-8 -> Glycerone-phosphate + Ubiquinol-8 in the cytosol. sn-glycerol 3-phosphate:ubiquinone-8 oxidoreductase (EC 1.1.5.3, 1.1.99.5), encoded by 1715100_._3_._peg_._1253.
- Glycerol-3-phosphate + 2-Demethylmenaquinone 8 -> Glycerone-phosphate + 2-Demethylmenaquinol 8 in the cytosol. anaerobic glycerol-3-phosphate dehydrogenase (EC 1.1.5.3, 1.1.99.5), encoded by 1715100_._3_._peg_._1253.

superpathway of (Kdo)2-lipid A biosynthesis
- D-Arabinose5-phosphate <-> D-Ribulose5-phosphate in the cytosol. D-arabinose-5-phosphate aldose-ketose-isomerase (EC 5.3.1.13), encoded by 1715100_._3_._peg_._946.

(aminomethyl)phosphonate degradation
- H2O + PPi -> 2 Phosphate + H+ in the cytosol. diphosphate phosphohydrolase (EC 3.6.1.1), encoded by 1715100_._3_._peg_._2088.

beta-Alanine metabolism
- H2O + N-Acetyl-beta-alanine <-> Acetate + beta-Alanine in the cytosol. N-Acetyl-beta-alanine amidohydrolase (EC 3.5.1.21), encoded by 1715100_._3_._peg_._1872 or 1715100_._3_._peg_._2516.
- beta-Alanyl-CoA <-> NH3 + Acrylyl-CoA in the cytosol. beta-alanyl-CoA ammonia-lyase (acryloyl-CoA-forming) (EC 4.3.1.6), encoded by 1715100_._3_._peg_._1809.

Phosphonate and phosphinate metabolism
- CTP + Ciliatine <-> PPi + H+ + CMPciliatine in the cytosol. CTP:ethanolamine-phosphate cytidylyltransferase (EC 2.7.7.14), encoded by 1715100_._3_._peg_._719.

2-deoxy-D-glucose 6-phosphate degradation
- NAD + 2-Deoxy-D-gluconate <-> NADH + H+ + 3-Dehydro-2-deoxy-D-gluconate in the cytosol. 2-deoxy-D-gluconate 3-dehydrogenase (EC 1.1.1.125), encoded by 1715100_._3_._peg_._945.

pyruvate fermentation to opines
- H2O + NAD + beta-Alanopine <-> NADH + Pyruvate + H+ + beta-Alanine in the cytosol. N-(D-1-carboxyethyl)-beta-alanine:NAD+ oxidoreductase (beta-alanine-forming) (EC 1.5.1.26), encoded by 1715100_._3_._peg_._2062.

Fatty Acid Degradation
- 2 Acetyl-CoA <-> CoA + Acetoacetyl-CoA in the cytosol. Acetyl-CoA:acetyl-CoA C-acetyltransferase (EC 2.3.1.9), encoded by 1715100_._3_._peg_._2539 or 1715100_._3_._peg_._2539.
- NAD + 1-Alcohol <-> NADH + H+ + RCHO in the cytosol. primary_alcohol:NAD+ oxidoreductase (EC 1.1.1.1, 1.1.1.71), encoded by 1715100_._3_._peg_._1644 or 1715100_._3_._peg_._971.

Steroid biosynthesis
- S-Adenosyl-L-methionine + Cycloartenol <-> S-Adenosyl-homocysteine + H+ + 24-Methylenecycloartanol in the cytosol. rxn07312 (EC 2.1.1.41), encoded by 1715100_._3_._peg_._2061.
- S-Adenosyl-L-methionine + Zymosterol <-> S-Adenosyl-homocysteine + H+ + Fecosterol in the cytosol. S-Adenosyl-L-methionine:zymosterol C-methyltransferase (EC 2.1.1.41), encoded by 1715100_._3_._peg_._2061.

fructan biosynthesis
- 2 Sucrose <-> D-Glucose + 1F-beta-D-Fructosylsucrose in the cytosol. sucrose:sucrose 1'-beta-D-fructosyltransferase (EC 2.4.1.99), encoded by 1715100_._3_._peg_._2518 or 1715100_._3_._peg_._887.

glycerol degradation I
- Glycerol [cytosol] <-> Glycerol [extracellular]. glycerol transport in/out via diffusion reversible, encoded by 1715100_._3_._peg_._1252 or 1715100_._3_._peg_._1618.

citrate lyase activation
- ATP + Dephospho-CoA <-> Adenine + 2'-(5''-triphosphoribosyl)-3'-dephospho-CoA in the cytosol. ATP:3'-dephospho-CoA 5-triphosphoribosyltransferase (EC 2.4.2.52, 2.7.8.25), encoded by 1715100_._3_._peg_._2808.

Clavulanic acid biosynthesis
- L-Arginine + Glyceraldehyde3-phosphate <-> Phosphate + H+ + L-N2-(2-Carboxyethyl)arginine in the cytosol. rxn03762 (EC 2.5.1.66), encoded by 1715100_._3_._peg_._372.

Aminobenzoate degradation
- H2O + Benzamide -> NH3 + Benzoate in the cytosol. Acylamide aminohydrolase (EC 3.5.1.4), encoded by 1715100_._3_._peg_._1684.

Synthesis and degradation of ketone bodies
- H2O + Acetyl-CoA + Acetoacetyl-CoA -> CoA + H+ + HMG-CoA in the cytosol. acetyl-CoA:acetoacetyl-CoA C-acetyltransferase (thioester-hydrolysing, carboxymethyl-forming) (EC 2.3.3.10, 4.1.3.5), encoded by 1715100_._3_._peg_._2541.

Arachidonic acid metabolism
- 2 GSH + 15(S)-HPETE <-> H2O + Oxidized glutathione + 15(S)-HETE in the cytosol. Glutathione: 15-HPETE oxidoreductase (EC 1.11.1.9), encoded by 1715100_._3_._peg_._2250.
- 2 GSH + 5(S)-HPETE <-> H2O + Oxidized glutathione + 5-HETE in the cytosol. Glutathione: 5-HPETE oxidoreductase (EC 1.11.1.9), encoded by 1715100_._3_._peg_._2250.

Ether lipid metabolism
- CMP + 2 H+ + Plasmenylethanolamine <-> CDPethanolamine + 1-Alkenyl-2-acylglycerol in the cytosol. rxn07261 (EC 2.7.8.1), encoded by 1715100_._3_._peg_._1946.
- CDPethanolamine + 1-Alkyl-2-acylglycerol <-> CMP + 2 H+ + 1-Alkyl-2-acylglycerophosphoethanolamine in the cytosol. CDPethanolamine:1-alkyl-2-acylglycerol ethanolaminephosphotransferase (EC 2.7.8.1), encoded by 1715100_._3_._peg_._1946.

Lipoic acid metabolism
- ATP + Lipoate <-> PPi + Lipoyl-AMP in the cytosol. ATP:lipoate adenylyltransferase (EC 2.7.7.63), encoded by 1715100_._3_._peg_._2144.

succinoglycan biosynthesis
- UDP-galactose + Undecaprenylphosphate <-> UMP + alpha-D-Galactosyl-diphosphoundecaprenol in the cytosol. UDP galactose:undecaprenyl-phosphate galactose phosphotransferase (EC 2.7.8.6), encoded by 1715100_._3_._peg_._137 or 1715100_._3_._peg_._95.

Selenocompound metabolism
- H+ + Selenophosphate + L-Seryl-tRNA(Sec) <-> Phosphate + L-Selenocysteinyl-tRNA(Sec) in the cytosol. selenophosphate:L-seryl-tRNASec selenium transferase (EC 2.9.1.1), encoded by 1715100_._3_._peg_._2338 or 1715100_._3_._peg_._712.

Polycyclic aromatic hydrocarbon degradation
- H2O + NAD + 1-Hydroxy-2-naphthaldehyde <-> NADH + 2 H+ + 1-Hydroxy-2-naphthoate in the cytosol. rxn03921 (EC 1.2.1.-), encoded by 1715100_._3_._peg_._9.
- H2O + NAD + o-Formylbenzoic acid <-> NADH + 2 H+ + Phthalate in the cytosol. 2-formylbenzoate:NAD+ oxidoreductase (EC 1.2.1.78), encoded by 1715100_._3_._peg_._9.

Lysine degradation
- 2-Oxo-6-aminocaproate -> H2O + H+ + delta1-Piperideine-2-carboxylate in the cytosol. 6-Amino-2-oxohexanoate cyclation, no gene assigned.
- H2O + NADP + Lysopine <-> NADPH + Pyruvate + L-Lysine + H+ in the cytosol. N2-(D-1-carboxylethyl)-L-lysine:NADP+ oxidoreductase (L-lysine-forming) (EC 1.5.1.16), encoded by 1715100_._3_._peg_._2515.

Flavone and flavonol biosynthesis
- S-Adenosyl-L-methionine + Apigenin <-> S-Adenosyl-homocysteine + H+ + Acacetin in the cytosol. S-Adenosyl-L-methionine:5,7,4'-trihydroxyflavone 4'-O-methyltransferase (EC 2.1.1.75), encoded by 1715100_._3_._peg_._1387.

rubber biosynthesis
- Isopentenyldiphosphate + Farnesyldiphosphate -> PPi + H+ + trans,trans,cis-Geranylgeranyl diphosphate in the cytosol. Farnesyl diphosphate:Isopentenyl diphosphate farnesyl cistransferase (EC 2.5.1.-), encoded by 1715100_._3_._peg_._2652.

Nitrogen metabolism
- H2O + NADP + Nitrite <-> NADPH + H+ + Nitrate in the cytosol. nitrite:NADP+ oxidoreductase (EC 1.7.1.2, 1.7.1.3), encoded by 1715100_._3_._peg_._2267.

sophoraflavanone G biosynthesis
- DMAPP + Leachianone G <-> PPi + H+ + Sophoraflavanone G in the cytosol. dimethylallyl-diphosphate:leachianone-G 2''-dimethylallyltransferase (EC 2.5.1.71), encoded by 1715100_._3_._peg_._754.

glycerol degradation V
- Phosphoenolpyruvate + Glycerone <-> Pyruvate + Glycerone-phosphate in the cytosol. Phosphoenolpyruvate:glycerone phosphotransferase (EC 2.7.1.121), encoded by 1715100_._3_._peg_._566 or 1715100_._3_._peg_._566 or 1715100_._3_._peg_._567 or 1715100_._3_._peg_._568.

heterolactic fermentation
- NAD + 6-Phospho-D-gluconate <-> NADH + CO2 + D-Ribulose5-phosphate in the cytosol. rxn11040 (EC 1.1.1.343, 1.1.1.44), encoded by 1715100_._3_._peg_._1330 or 1715100_._3_._peg_._730.

ATP biosynthesis
- ADP [cytosol] + Phosphate [cytosol] + 4 H+ [extracellular] <-> H2O [cytosol] + ATP [cytosol] + 3 H+ [cytosol]. F(1)-ATPase (EC 3.6.3.14, 7.1.2.2), encoded by 1715100_._3_._peg_._2798 and 1715100_._3_._peg_._2799 and 1715100_._3_._peg_._2801 and 1715100_._3_._peg_._2802 and 1715100_._3_._peg_._2803.

D-Alanine metabolism
- L-Alanine <-> D-Alanine in the cytosol. alanine racemase (EC 5.1.1.1), encoded by 1715100_._3_._peg_._381 or 1715100_._3_._peg_._1498.
- ATP + 2 D-Alanine -> ADP + Phosphate + H+ + Ala-Ala in the cytosol. D-AlanineD-Alanine ligase (ADP-forming) (EC 6.3.2.4), no gene assigned.

Lipopolysaccharide biosynthesis
- CTP + KDO -> PPi + H+ + CMP-KDO in the cytosol. CTP:3-deoxy-D-manno-octulosonate cytidylyltransferase (EC 2.7.7.38), encoded by 1715100_._3_._peg_._2653.

superpathway of methylglyoxal degradation
- D-Lactate + Ubiquinone-8 -> Pyruvate + Ubiquinol-8 in the cytosol. D-lactate dehydrogenase (EC 1.1.-.-, 1.1.2.4, 1.1.5.-), encoded by 1715100_._3_._peg_._1445 or 1715100_._3_._peg_._2423.

aerobic respiration I (cytochrome c)
- NADH + H+ + Ubiquinone-8 -> NAD + Ubiquinol-8 in the cytosol. dihydronicotinamide adenine dinucleotide-coenzyme Q reductase (EC 1.6.5.2, 1.6.5.3, 1.6.5.9), encoded by 1715100_._3_._peg_._1540.

dibenzothiophene desulfurization
- H2O + 2'-Hydroxybiphenyl-2-sulfinate <-> Sulfite + 2-Biphenylol in the cytosol. 2'-hydroxybiphenyl-2-sulfinate sulfohydrolase (EC 3.13.1.3), encoded by 1715100_._3_._peg_._505 or 1715100_._3_._peg_._968.

lactose degradation II
- H2O + 3-Ketolactose <-> beta-D-Glucose + 3-Keto-beta-D-galactose in the cytosol. 3-Ketolactose galactohydrolase (EC 3.2.1.23), encoded by 1715100_._3_._peg_._1873.

Carotenoid biosynthesis
- Violaxanthin <-> Neoxanthin in the cytosol. violaxanthin-neoxanthin isomerase (epoxide-opening) (EC 5.3.99.9), encoded by 1715100_._3_._peg_._1183 or 1715100_._3_._peg_._1423.
- 9'-cis-Neoxanthin <-> 9-cis-Violaxanthin in the cytosol. violaxanthin-neoxanthin isomerase (epoxide-opening) (EC 5.3.99.9), encoded by 1715100_._3_._peg_._1183 or 1715100_._3_._peg_._1423.

Cyanoamino acid metabolism
- (Z)-Phenylacetaldehyde oxime <-> H2O + Benzyl cyanide in the cytosol. (Z)-phenylacetaldehyde-oxime hydro-lyase (EC 4.99.1.7), encoded by 1715100_._3_._peg_._381.

ophiobolin F biosynthesis
- Isopentenyldiphosphate + Geranylgeranyl diphosphate -> PPi + H+ + pendp in the cytosol. geranylgeranyl-diphosphate:isopentenyl-diphosphate transtransferase (EC 2.5.1.81), encoded by (1715100_._3_._peg_._1223 or 1715100_._3_._peg_._1456) or 1715100_._3_._peg_._1224.

Metabolism of xenobiotics by cytochrome P450
- NADH + H+ + Chloral hydrate <-> H2O + NAD + Trichloroethanol in the cytosol. Trichloroethanol:NAD+ oxidoreductase (EC 1.1.1.1), encoded by 1715100_._3_._peg_._1644 or 1715100_._3_._peg_._971.

Glycosphingolipid biosynthesis - ganglio series
- CMP-N-acetylneuraminate + GM3 <-> CMP + H+ + GD3 in the cytosol. CMP-N-acetylneuraminate:alpha-N-acetylneuraminyl-2,3-beta-D-galactoside alpha-2,8-N-acetylneuraminyltransferase (EC 2.4.99.8), encoded by 1715100_._3_._peg_._775.
- H2O + GM1 <-> Galactose + GM2 in the cytosol. D-Galactosyl-N-acetyl-D-galactosaminyl-(N-acetylneuraminyl)-D- galactosyl-D-glucosylceramide galactohydrolase (EC 3.2.1.23), encoded by 1715100_._3_._peg_._1873.

Benzoate degradation
- H+ + 4-Carboxymuconolactone -> CO2 + 3-oxoadipate-enol-lactone in the cytosol. 4-Carboxymuconolactone carboxy-lyase (EC 4.1.1.44), encoded by 1715100_._3_._peg_._2626 or 1715100_._3_._peg_._2627.
- H2O + NADP + CO2 + Quinol -> NADPH + O2 + 2 H+ + 4-Hydroxybenzoate in the cytosol. 4-hydroxybenzoate,NADPH:oxygen oxidoreductase (1-hydroxylating, decarboxylating) (EC 1.14.13.64), no gene assigned.

long-chain fatty acid activation
- ATP + CoA + ocdca -> PPi + AMP + H+ + strcoa in the cytosol. acyl-coenzyme A ligase (EC 6.2.1.3), encoded by 1715100_._3_._peg_._225.
- ATP + CoA + Myristic acid -> PPi + AMP + H+ + Myristoyl-CoA in the cytosol. acyl-coenzyme A ligase (EC 6.2.1.3), encoded by 1715100_._3_._peg_._225.

vicianin bioactivation
- Mandelonitrile + Vicianose <-> H2O + (R)-Vicianin in the cytosol. rxn02604 (EC 3.2.1.119), encoded by 1715100_._3_._peg_._514.

L-lysine biosynthesis V
- NADPH + H+ + N2-Acetyl-L-aminoadipyl-delta-phosphate -> NADP + Phosphate + N2-Acetyl-L-aminoadipate semialdehyde in the cytosol. rxn04658 (EC 1.2.1.-), encoded by 1715100_._3_._peg_._9.

superpathway of cytosolic glycolysis (plants), pyruvate dehydrogenase and TCA cycle
- NAD + CoA + 2-Oxoglutarate <-> NADH + CO2 + Succinyl-CoA in the cytosol. 2-Oxoglutarate dehydrogenase complex (EC 1.2.1.M9, 1.2.4.2, 1.8.1.4), encoded by 1715100_._3_._peg_._1798.

Drug metabolism - other enzymes
- PRPP + 5-FU <-> PPi + 5-Fluorouridine monophosphate in the cytosol. 5-fluorouridine monophosphate:diphosphate phospho-alpha-D-ribosyl-transferase (EC 2.4.2.10), encoded by 1715100_._3_._peg_._2570.
- H2O + H+ + 5'-Deoxy-5-fluorocytidine <-> NH3 + Doxifluridine in the cytosol. 5'-deoxy-5-fluorocytidine aminohydrolase (EC 3.5.4.5), encoded by 1715100_._3_._peg_._772.

Styrene degradation
- H2O + Acrylamide -> NH3 + Acrylate in the cytosol. AMID5 (EC 3.5.1.4), encoded by 1715100_._3_._peg_._1684.

C5-Branched dibasic acid metabolism
- CO2 + 2-Oxobutyrate <-> H+ + Methyloxaloacetate in the cytosol. methyloxaloacetate carboxy-lyase (2-oxobutanoate-forming) (EC 4.1.1.3), encoded by 1715100_._3_._peg_._2785.
- L-Citramalyl-CoA <-> H2O + Itaconyl-CoA in the cytosol. (3S)-citramalyl-CoA hydro-lyase (itaconyl-CoA-forming) (EC 4.2.1.56), encoded by 1715100_._3_._peg_._490 or 1715100_._3_._peg_._997.

Tyrosine metabolism
- O2 + 2 p-hydroxyphenylpyruvate <-> 2 CO2 + 2 4-Hydroxyphenylacetate in the cytosol. 4-Hydroxyphenylpyruvate:oxygen oxidoreductase (decarboxylating) (EC 1.2.3.13), encoded by 1715100_._3_._peg_._1430 or 1715100_._3_._peg_._2543.
- NAD + 3,4-Dihydroxyphenylethyleneglycol <-> NADH + H+ + 3,4-Dihydroxymandelaldehyde in the cytosol. 3,4-Dihydroxyphenylethyleneglycol:NAD+ oxidoreductase (EC 1.1.1.1), encoded by 1715100_._3_._peg_._1644 or 1715100_._3_._peg_._971.

sedoheptulose bisphosphate bypass
- ATP + Sedoheptulose7-phosphate <-> ADP + H+ + Sedoheptulose 1,7-bisphosphate in the cytosol. ATP:Sedoheptulose 7-phosphate 1-phosphotransferase (EC 2.7.1.11), encoded by 1715100_._3_._peg_._2038 or 1715100_._3_._peg_._2618.

Polyketide sugar unit biosynthesis
- dTDP-4-amino-4,6-dideoxy-D-glucose <-> NH3 + dTDP-3-oxo-4,6-dideoxy-D-glucose in the cytosol. dTDP-4-amino-4,6-dideoxy-D-glucose ammonia-lyase(dTDP-3-oxo-4,6-dideoxy-D-glucose-forming) (EC 4.3.1.-), encoded by 1715100_._3_._peg_._459.

pentose phosphate pathway (oxidative branch) I
- NADP + D-glucose-6-phosphate <-> NADPH + H+ + 6-phospho-D-glucono-1-5-lactone in the cytosol. D-glucose-6-phosphate:NADP+ 1-oxidoreductase (EC 1.1.1.363, 1.1.1.49), encoded by 1715100_._3_._peg_._1642.

Caprolactam degradation
- H2O + epsilon-Caprolactam <-> Epsilcapramine in the cytosol. 2-Hydroxy-cyclohexan-1-one amidohydrolase (EC 3.5.2.-), encoded by 1715100_._3_._peg_._1818.

2'-deoxymugineic acid phytosiderophore biosynthesis
- 3 S-Adenosyl-L-methionine <-> 4 H+ + 3 5-Methylthioadenosine + Nicotianamine in the cytosol. S-adenosyl-L-methionine:S-adenosyl-L-methionine 3-amino-3-carboxypropyltransferase (EC 2.5.1.43), encoded by 1715100_._3_._peg_._1761.

superpathway of pentose and pentitol degradation
- D-Arabinonate <-> H2O + 2-Dehydro-3-deoxy-D-xylonate in the cytosol. D-Arabinonate hydro-lyase (EC 4.2.1.5), encoded by 1715100_._3_._peg_._563.

L-leucine degradation I
- NAD + CoA + 4MOP -> NADH + CO2 + Isovaleryl-CoA in the cytosol. 4-methyl-2-oxopentanoate:NAD+ oxidoreductase (CoA-mehtylpropanoylating) (EC 1.2.1.25), no gene assigned.

poly(ribitol phosphate) wall teichoic acid biosynthesis I (B. subtilis)
- UDP-N-acetyl-D-mannosamine + Undecaprenyl diphospho N-acetyl-glucosamine -> UDP + N-Acetyl-beta-D-mannosaminyl-1,4-N-acetyl-D- glucosaminyldiphosphoundecaprenol in the cytosol. UDP-N-acetyl-D-mannosamine:N-acetyl-beta-D-glucosaminyldiphosphoundecaprenol beta-1,4-N-acetylmannosaminyltransferase (EC 2.4.1.187), no gene assigned.

glycine betaine biosynthesis IV (from glycine)
- S-Adenosyl-homocysteine + H+ + BET -> S-Adenosyl-L-methionine + Dimethylglycine in the cytosol. S-adenosyl-L-methionine:N,N-dimethylglycine N-methyltransferase (EC 2.1.1.-, 2.1.1.157, 2.1.1.161), no gene assigned.
- S-Adenosyl-homocysteine + H+ + Dimethylglycine -> S-Adenosyl-L-methionine + Sarcosine in the cytosol. S-adenosyl-L-methionine:sarcosine N-methyltransferase (EC 2.1.1.-, 2.1.1.156, 2.1.1.157), no gene assigned.

superpathway of chorismate metabolism
- 1-4-Dihydroxy-2-naphthoate + Farnesylfarnesylgeraniol -> CO2 + PPi + 2-Demethylmenaquinol 8 in the cytosol. 1,4-dihydroxy-2-naphthoate octaprenyltransferase (EC 2.5.1.74), no gene assigned.
- S-Adenosyl-L-methionine + 2-Demethylmenaquinol 8 -> S-Adenosyl-homocysteine + H+ + Menaquinol 8 in the cytosol. S-adenosylmethione:2-demthylmenaquinole methyltransferase (menaquinone 8) (EC 2.1.1.163), no gene assigned.

L-isoleucine degradation I
- NAD + CoA + 3MOP -> NADH + CO2 + 2-Methylbutyryl-CoA in the cytosol. (S)-3-methyl-2-oxopentanoate:NAD+ 2-oxidoreductase (CoA-methylbutanoylating) (EC 1.2.1.-, 1.2.1.25), no gene assigned.

enterobacterial common antigen biosynthesis
- UDP-N-acetylglucosamine + Undecaprenylphosphate -> UMP + Undecaprenyl diphospho N-acetyl-glucosamine in the cytosol. UDP-N-acetyl-D-glucosamine:undecaprenyl-phosphate N-acetyl-D-glucosamine phosphotransferase (EC 2.7.8.33), no gene assigned.